blankName (saracardoso/Metabolic_Models): Carnitine shuttle (cytosolic)
Organism: Homo sapiens
56 reactions and 3 genes.

1. MAR02591, EC 2.3.1.21
   CoA + O-acetylcarnitine -> acetyl-CoA + L-carnitine  (cytosol)
   Genes: CPT1A or CPT1C or CPT1B
   Evidence: PMID 14598172, 2351134, 6361812, 8132483 Closed in the default model.

2. MAR00159, EC 2.3.1.21
   butyryl-CoA + L-carnitine <-> CoA + O-butanoylcarnitine  (cytosol)
   Genes: CPT1A or CPT1C or CPT1B
   Evidence: PMID 12133002, 4475632, 5810070

3. MAR02594, EC 2.3.1.21
   CoA + O-propanoylcarnitine <-> L-carnitine + propanoyl-CoA  (cytosol)
   Genes: CPT1A or CPT1C or CPT1B
   Evidence: PMID 12133002, 4475632, 5810070

4. MAR02599, EC 2.3.1.21
   CoA + malonyl-carnitin <-> L-carnitine + malonyl-CoA  (cytosol)
   Genes: CPT1A or CPT1C or CPT1B
   Evidence: PMID 1735445, 1988962, 2355017, 6361812, 7892212

5. MAR02611, EC 2.3.1.21
   (9E)-tetradecenoyl-CoA + L-carnitine <-> CoA + tetradecenoylcarnitine(5)  (cytosol)
   Genes: CPT1A or CPT1C or CPT1B

6. MAR02614, EC 2.3.1.21
   (7Z)-tetradecenoyl-CoA + L-carnitine -> CoA + tetradecenoylcarnitine(7)  (cytosol)
   Genes: CPT1A or CPT1C or CPT1B Closed in the default model.

7. MAR02620, EC 2.3.1.21
   5-tetradecenoyl-CoA + L-carnitine -> CoA + tetradecenoylcarnitine(9)  (cytosol)
   Genes: CPT1A or CPT1C or CPT1B Closed in the default model.

8. MAR02623, EC 2.3.1.21
   CoA + pentadecanoylcarnitine <-> L-carnitine + pentadecanoyl-CoA  (cytosol)
   Genes: CPT1A or CPT1C or CPT1B

9. MAR02633, EC 2.3.1.21
   7-hexadecenoyl-CoA + L-carnitine <-> CoA + hexadecenoylcarnitine(9)  (cytosol)
   Genes: CPT1A or CPT1C or CPT1B

10. MAR02642, EC 2.3.1.21
   CoA + heptadecanoylcarnitine <-> heptadecanoyl-CoA + L-carnitine  (cytosol)
   Genes: CPT1A or CPT1C or CPT1B

11. MAR02648, EC 2.3.1.21
   (10Z)-heptadecenoyl-CoA + L-carnitine -> CoA + heptadecenoylcarnitine(7)  (cytosol)
   Genes: CPT1A or CPT1C or CPT1B Closed in the default model.

12. MAR02651, EC 2.3.1.21
   9-heptadecenoyl-CoA + L-carnitine -> CoA + heptadecenoylcarnitine(8)  (cytosol)
   Genes: CPT1A or CPT1C or CPT1B Closed in the default model.

13. MAR02654, EC 2.3.1.21
   CoA + stearoylcarnitine <-> L-carnitine + stearoyl-CoA  (cytosol)
   Genes: CPT1A or CPT1C or CPT1B

14. MAR02657, EC 2.3.1.21
   (13Z)-octadecenoyl-CoA + L-carnitine <-> CoA + octadecenoylcarnitine(5)  (cytosol)
   Genes: CPT1A or CPT1C or CPT1B

15. MAR02666, EC 2.3.1.21
   (9E)-octadecenoyl-CoA + L-carnitine -> (9E)-octadecenoylcarnitine + CoA  (cytosol)
   Genes: CPT1A or CPT1C or CPT1B Closed in the default model.

16. MAR02669, EC 2.3.1.21
   (7Z)-octadecenoyl-CoA + L-carnitine -> CoA + octadecenoylcarnitine(11)  (cytosol)
   Genes: CPT1A or CPT1C or CPT1B Closed in the default model.

17. MAR02672, EC 2.3.1.21
   (6Z,9Z)-octadecadienoyl-CoA + L-carnitine -> (6Z,9Z)-octadecadienoylcarnitine + CoA  (cytosol)
   Genes: CPT1A or CPT1C or CPT1B Closed in the default model.

18. MAR02678, EC 2.3.1.21
   CoA + eicosanoylcarnitine <-> eicosanoyl-CoA + L-carnitine  (cytosol)
   Genes: CPT1A or CPT1C or CPT1B

19. MAR02681, EC 2.3.1.21
   (13Z)-eicosenoyl-CoA + L-carnitine -> CoA + eicosenoylcarnitine(7)  (cytosol)
   Genes: CPT1A or CPT1C or CPT1B Closed in the default model.

20. MAR02684, EC 2.3.1.21
   (11Z)-eicosenoyl-CoA + L-carnitine -> CoA + eicosenoylcarnitine(9)  (cytosol)
   Genes: CPT1A or CPT1C or CPT1B Closed in the default model.

21. MAR02687, EC 2.3.1.21
   9-eicosenoyl-CoA + L-carnitine -> CoA + eicosenoylcarnitine(11)  (cytosol)
   Genes: CPT1A or CPT1C or CPT1B Closed in the default model.

22. MAR02690, EC 2.3.1.21
   (8Z,11Z)-eicosadienoyl-CoA + L-carnitine -> (8Z,11Z)-eicosadienoylcarnitine + CoA  (cytosol)
   Genes: CPT1A or CPT1C or CPT1B Closed in the default model.

23. MAR02693, EC 2.3.1.21
   (5Z,8Z,11Z)-eicosatrienoyl-CoA + L-carnitine -> (5Z,8Z,11Z)-eicosatrienoylcarnitine + CoA  (cytosol)
   Genes: CPT1A or CPT1C or CPT1B Closed in the default model.

24. MAR02705, EC 2.3.1.21
   (13Z)-docosenoyl-CoA + L-carnitine -> CoA + docosenoylcarnitine  (cytosol)
   Genes: CPT1A or CPT1C or CPT1B Closed in the default model.

25. MAR02708, EC 2.3.1.21
   (11Z)-docosenoyl-CoA + L-carnitine -> CoA + docosenoylcarnitine(11)  (cytosol)
   Genes: CPT1A or CPT1C or CPT1B Closed in the default model.

26. MAR02711, EC 2.3.1.21
   CoA + octadecatrienoylcarnitine <-> L-carnitine + linolenoyl-CoA  (cytosol)
   Genes: CPT1A or CPT1C or CPT1B

27. MAR02714, EC 2.3.1.21
   (6Z,9Z,12Z,15Z)-octadecatetraenoyl-CoA + L-carnitine <-> (6Z,9Z,12Z,15Z)-octadecatetraenoylcarnitine + CoA  (cytosol)
   Genes: CPT1A or CPT1C or CPT1B

28. MAR02717, EC 2.3.1.21
   (8Z,11Z,14Z,17Z)-eicosatetraenoyl-CoA + L-carnitine <-> (8Z,11Z,14Z,17Z)-eicosatetraenoylcarnitine + CoA  (cytosol)
   Genes: CPT1A or CPT1C or CPT1B

29. MAR02720, EC 2.3.1.21
   (5Z,8Z,11Z,14Z,17Z)-eicosapentaenoyl-CoA + L-carnitine <-> (5Z,8Z,11Z,14Z,17Z)-eicosapentaenoylcarnitine + CoA  (cytosol)
   Genes: CPT1A or CPT1C or CPT1B

30. MAR02726, EC 2.3.1.21
   (7Z,10Z,13Z,16Z,19Z)-docosapentaenoyl-CoA + L-carnitine <-> (7Z,10Z,13Z,16Z,19Z)-docosapentaenoylcarnitine + CoA  (cytosol)
   Genes: CPT1A or CPT1C or CPT1B

31. MAR02730, EC 2.3.1.21
   (4Z,7Z,10Z,13Z,16Z,19Z)-docosahexaenoyl-CoA + L-carnitine <-> CoA + docosahexaenoylcarnitine  (cytosol)
   Genes: CPT1A or CPT1C or CPT1B

32. MAR02733, EC 2.3.1.21
   (11Z,14Z,17Z)-eicosatrienoyl-CoA + L-carnitine -> (11Z,14Z,17Z)-eicosatrienoylcarnitine + CoA  (cytosol)
   Genes: CPT1A or CPT1C or CPT1B Closed in the default model.

33. MAR02736, EC 2.3.1.21
   13,16,19-docosatrienoyl-CoA + L-carnitine -> 13,16,19-docosatrienoylcarnitine + CoA  (cytosol)
   Genes: CPT1A or CPT1C or CPT1B Closed in the default model.

34. MAR02739, EC 2.3.1.21
   10,13,16,19-docosatetraenoyl-CoA + L-carnitine -> 10,13,16,19-docosatetraenoylcarnitine + CoA  (cytosol)
   Genes: CPT1A or CPT1C or CPT1B Closed in the default model.

35. MAR02742, EC 2.3.1.21
   CoA + linoleic-carnitine <-> L-carnitine + linoleoyl-CoA  (cytosol)
   Genes: CPT1A or CPT1C or CPT1B
   Evidence: PMID 1735445, 1988962, 2355017, 6361812, 7892212

36. MAR02752, EC 2.3.1.21
   CoA + eicosatrienoylcarnitine <-> dihomo-gamma-linolenoyl-CoA + L-carnitine  (cytosol)
   Genes: CPT1A or CPT1C or CPT1B

37. MAR02755, EC 2.3.1.21
   arachidonyl-carnitine + CoA <-> arachidonyl-CoA + L-carnitine  (cytosol)
   Genes: CPT1A or CPT1C or CPT1B
   Evidence: PMID 1735445, 1988962, 2355017, 6361812, 7892212

38. MAR02759, EC 2.3.1.21
   (7Z,10Z,13Z,16Z)-docosatetraenoyl-CoA + L-carnitine <-> CoA + ocosatetraenoylcarnitine  (cytosol)
   Genes: CPT1A or CPT1C or CPT1B

39. MAR02762, EC 2.3.1.21
   (4Z,7Z,10Z,13Z,16Z)-docosapentaenoyl-CoA + L-carnitine <-> (4Z,7Z,10Z,13Z,16Z)-docosapentaenoylcarnitine + CoA  (cytosol)
   Genes: CPT1A or CPT1C or CPT1B

40. MAR02768, EC 2.3.1.21
   (11Z,14Z)-eicosadienoyl-CoA + L-carnitine <-> CoA + eicosadienoylcarnitine  (cytosol)
   Genes: CPT1A or CPT1C or CPT1B

41. MAR02771, EC 2.3.1.21
   (13Z,16Z)-docosadienoyl-CoA + L-carnitine -> (13Z,16Z)-docosadienoylcarnitine + CoA + H+  (cytosol)
   Genes: CPT1A or CPT1C or CPT1B Closed in the default model.

42. MAR02774, EC 2.3.1.21
   10,13,16-docosatrienoyl-CoA + L-carnitine <-> 10,13,16-docosatrienoylcarnitine + CoA  (cytosol)
   Genes: CPT1A or CPT1C or CPT1B

43. MAR02877, EC 2.3.1.21
   12,15,18,21-tetracosatetraenoyl-CoA + L-carnitine <-> 12,15,18,21-tetracosatetraenoylcarnitine + CoA  (cytosol)
   Genes: CPT1A or CPT1C or CPT1B

44. MAR03032, EC 2.3.1.21
   CoA + L-octanoylcarnitine <-> L-carnitine + octanoyl-CoA  (cytosol)
   Genes: CPT1A or CPT1C or CPT1B
   Evidence: PMID 1735445, 1988962, 2355017, 6361812, 7892212

45. MAR03521
   4(R),8-dimethyl-nonanoyl-CoA + L-carnitine <-> 4,8-dimethylnonanoylcarnitine + CoA  (cytosol)

46. MAR02602, EC 2.3.1.21
   CoA + dodecanoylcarnitine -> lauroyl-CoA + L-carnitine  (cytosol)
   Genes: CPT1A or CPT1C or CPT1B Closed in the default model.

47. MAR02605, EC 2.3.1.21
   CoA + tridecanoylcarnitine -> L-carnitine + tridecanoyl-CoA  (cytosol)
   Genes: CPT1A or CPT1C or CPT1B Closed in the default model.

48. MAR02608, EC 2.3.1.21
   CoA + tetradecanoylcarnitine -> L-carnitine + myristoyl-CoA  (cytosol)
   Genes: CPT1A or CPT1C or CPT1B Closed in the default model.

49. MAR02626, EC 2.3.1.21
   CoA + L-palmitoylcarnitine -> L-carnitine + palmitoyl-CoA  (cytosol)
   Genes: CPT1A or CPT1C or CPT1B
   Evidence: PMID 1735445, 1988962, 2355017, 6361812, 7892212, 14517221, 9691089, 11790793, 14711372, 11356169, 9344464 Closed in the default model.

50. MAR02636, EC 2.3.1.21
   CoA + palmitoleoyl-carnitine -> L-carnitine + palmitoleoyl-CoA  (cytosol)
   Genes: CPT1A or CPT1C or CPT1B
   Evidence: PMID 1735445, 1988962, 2355017, 6361812, 7892212 Closed in the default model.

51. MAR02660, EC 2.3.1.21
   CoA + octadecenoylcarnitine(7) -> cis-vaccenoyl-CoA + L-carnitine  (cytosol)
   Genes: CPT1A or CPT1C or CPT1B Closed in the default model.

52. MAR02663, EC 2.3.1.21
   CoA + L-oleoylcarnitine -> L-carnitine + oleoyl-CoA  (cytosol)
   Genes: CPT1A or CPT1C or CPT1B
   Evidence: PMID 1735445, 1988962, 2355017, 6361812, 7892212 Closed in the default model.

53. MAR02675, EC 2.3.1.21
   CoA + nonadecanoylcarnitine -> L-carnitine + nonadecanoyl-CoA  (cytosol)
   Genes: CPT1A or CPT1C or CPT1B Closed in the default model.

54. MAR02699, EC 2.3.1.21
   CoA + heneicosanoylcarnitine -> heneicosanoyl-CoA + L-carnitine  (cytosol)
   Genes: CPT1A or CPT1C or CPT1B Closed in the default model.

55. MAR02702, EC 2.3.1.21
   CoA + docosanoylcarnitine -> docosanoyl-CoA + L-carnitine  (cytosol)
   Genes: CPT1A or CPT1C or CPT1B Closed in the default model.

56. MAR02746, EC 2.3.1.21
   CoA + gamma-linolenoylcarnitine -> gamma-linolenoyl-CoA + L-carnitine  (cytosol)
   Genes: CPT1A or CPT1C or CPT1B Closed in the default model.

Genes: CPT1A, CPT1C, CPT1B